Tyrosine, Tryptophan, and Phenylalanine Metabolism in Escherichia coli str. K-12 substr. MG1655
Subsystem of iEco1339_MG1655 (brunopalau/BIO334), a genome-scale metabolic model of Escherichia coli str. K-12 substr. MG1655. It holds 22 reactions and 24 genes.

- D-Erythrose 4-phosphate + H2O + Phosphoenolpyruvate => Phosphate + 2-Dehydro-3-deoxy-D-arabino-heptonate 7-phosphate in the cytosol. 3-deoxy-D-arabino-heptulosonate 7-phosphate synthetase (EC 4.1.2.15), encoded by aroF [b2601] or aroG [b0754] or aroH [b1704].
- 2-Dehydro-3-deoxy-D-arabino-heptonate 7-phosphate => Phosphate + 3-Dehydroquinate in the cytosol. 3-dehydroquinate synthase, encoded by aroB [b3389].
- 3-Dehydroquinate => H2O + 3-Dehydroshikimate in the cytosol. 3-dehydroquinate dehydratase, irreversible (EC 4.2.1.10), encoded by aroD [b1693].
- H+ + NADPH + 3-Dehydroshikimate <=> Shikimate + NADP+ in the cytosol. shikimate dehydrogenase (EC 1.1.1.25), encoded by aroE [b3281] or ydiB [b1692].
- ATP + Shikimate => H+ + ADP + Shikimate 5-phosphate in the cytosol. shikimate kinase (EC 2.7.1.71), encoded by aroK [b3390] or aroL [b0388].
- Shikimate 5-phosphate + Phosphoenolpyruvate <=> Phosphate + 5-O-(1-Carboxyvinyl)-3-phosphoshikimate in the cytosol. 3-phosphoshikimate 1-carboxyvinyltransferase (EC 2.5.1.19), encoded by aroA [b0908].
- 5-O-(1-Carboxyvinyl)-3-phosphoshikimate => chorismate + Phosphate in the cytosol. chorismate synthase (EC 4.2.3.5), encoded by aroC [b2329].
- chorismate + L-Glutamine => H+ + L-Glutamate + Pyruvate + Anthranilate in the cytosol. anthranilate synthase (EC 4.1.3.27), encoded by trpD [b1263] and trpE [b1264].
- Acetyl-CoA + Anthranilate => N-Acetylanthranilate + CoA in the cytosol. acetyl-CoA:anthranilate acetyltransferase (EC 2.3.1.118), encoded by nhoA [b1463].
- 5-Phospho-alpha-D-ribose 1-diphosphate + Anthranilate => Diphosphate + N-(5-Phospho-D-ribosyl)anthranilate in the cytosol. anthranilate phosphoribosyltransferase (EC 2.4.2.18), encoded by trpD [b1263].
- N-(5-Phospho-D-ribosyl)anthranilate => 1-(2-Carboxyphenylamino)-1-deoxy-D-ribulose 5-phosphate in the cytosol. phosphoribosylanthranilate isomerase (irreversible) (EC 5.3.1.24), encoded by trpC [b1262].
- H+ + 1-(2-Carboxyphenylamino)-1-deoxy-D-ribulose 5-phosphate => C'-(3-Indolyl)-glycerol 3-phosphate + CO2 + H2O in the cytosol. indole-3-glycerol-phosphate synthase (EC 4.1.1.48), encoded by trpC [b1262].
- C'-(3-Indolyl)-glycerol 3-phosphate + L-Serine => H2O + Glyceraldehyde 3-phosphate + L-Tryptophan in the cytosol. tryptophan synthase (indoleglycerol phosphate) (EC 4.2.1.20), encoded by trpA [b1260] and trpB [b1261].
- H2O + L-Tryptophan <=> Ammonium + Indole + Pyruvate in the cytosol. Tryptophanase (L-tryptophan) (EC 4.1.99.1), encoded by tnaA [b3708].
- L-Serine + Indole => H2O + L-Tryptophan in the cytosol. tryptophan synthase (indole) (EC 4.2.1.20), encoded by trpA [b1260] and trpB [b1261].
- C'-(3-Indolyl)-glycerol 3-phosphate => Indole + Glyceraldehyde 3-phosphate in the cytosol. tryptophan synthase (indoleglycerol phosphate) (EC 4.2.1.20), encoded by trpA [b1260] and trpB [b1261].
- 2-Oxoglutarate + L-Phenylalanine <=> L-Glutamate + Phenylpyruvate in the cytosol. phenylalanine transaminase (EC 2.6.1.58), encoded by aspC [b0928] or tyrB [b4054] or ilvE [b3770].
- 2-Oxoglutarate + L-Tyrosine <=> L-Glutamate + 3-(4-Hydroxyphenyl)pyruvate in the cytosol. tyrosine transaminase (EC 2.6.1.5), encoded by tyrB [b4054] or aspC [b0928].
- chorismate => Prephenate in the cytosol. chorismate mutase (EC 5.4.99.5), encoded by pheA [b2599] or tyrA [b2600].
- NAD+ + Prephenate => NADH + CO2 + 3-(4-Hydroxyphenyl)pyruvate in the cytosol. prephenate dehydrogenase (EC 1.3.1.12), encoded by tyrA [b2600].
- H+ + Prephenate => H2O + Phenylpyruvate + CO2 in the cytosol. prephenate dehydratase (EC 4.2.1.51), encoded by pheA [b2599].
- Phosphotyrosine + H2O => Phosphate + L-Tyrosine in the periplasm. phospho-L-tyrosine phosphatase (periplasmic), encoded by aphA [b4055].

Genes: nhoA, trpD, trpE, pheA, tyrA, aroC, aroF, aroG, aroH, aroB, aroD, trpC, aspC, tyrB, ilvE, aroA, aroE, ydiB, aroK, aroL, tnaA, trpA, trpB, aphA